Peptidoglycan biosynthesis - Weissella ceti WS105
KEGG pathway wci00550
Organism: Weissella ceti WS105 (Prokaryotes > Bacteria > Bacilli > Weissella)
The steps and any description are KEGG's general ones. This genome's genes are matched to them by orthology.
Class: Metabolism > Glycan biosynthesis and metabolism

Peptidoglycan is a macromolecule made of long aminosugar strands cross-linked by short peptides. It forms the cell wall in bacteria surrounding the cytoplasmic membrane. The glycan strands are typically comprised of repeating N-acetylglucosamine (GlcNAc) and N-acetylmuramic acid (MurNAc) disaccharides. Each MurNAc is linked to a peptide of three to five amino acid residues. Disaccharide subunits are first assembled on the cytoplasmic side of the bacterial membrane on a polyisoprenoid anchor (lipid I and II). Polymerization of disaccharide subunits by transglycosylases and cross-linking of glycan strands by transpeptidases occur on the other side of the membrane. Bacterial cell wall biosynthesis inhibitors form a major class of antibiotics.

Reactions:
UDP-N-acetyl-alpha-D-glucosamine => UDP-N-acetyl-3-(1-carboxyvinyl)-D-glucosamine. Phosphoenolpyruvate + UDP-N-acetyl-alpha-D-glucosamine <=> UDP-N-acetyl-3-(1-carboxyvinyl)-D-glucosamine + Orthophosphate (R00660, EC 2.5.1.7). Catalysed by UDP-N-acetylglucosamine 1-carboxyvinyltransferase: WS105_0062.
UDP-N-acetyl-3-(1-carboxyvinyl)-D-glucosamine => UDP-N-acetylmuramate. UDP-N-acetylmuramate + NAD+ <=> UDP-N-acetyl-3-(1-carboxyvinyl)-D-glucosamine + NADH + H+ (R03191, EC 1.3.1.98). Catalysed by UDP-N-acetylmuramate dehydrogenase: WS105_0207.
UDP-N-acetylmuramate => UDP-N-acetylmuramoyl-L-alanine. ATP + UDP-N-acetylmuramate + L-Alanine <=> ADP + Orthophosphate + UDP-N-acetylmuramoyl-L-alanine (R03193, EC 6.3.2.8). Catalysed by UDP-N-acetylmuramate--alanine ligase: WS105_0495.
UDP-N-acetylmuramoyl-L-alanine => UDP-N-acetylmuramoyl-L-alanyl-D-glutamate. ATP + UDP-N-acetylmuramoyl-L-alanine + D-Glutamate <=> ADP + Orthophosphate + UDP-N-acetylmuramoyl-L-alanyl-D-glutamate (R02783, EC 6.3.2.9). Catalysed by UDP-N-acetylmuramoylalanine--D-glutamate ligase: WS105_0298.
UDP-N-acetylmuramoyl-L-alanyl-gamma-D-glutamyl-L-lysine + D-Alanyl-D-alanine => UDPMurNAc(oyl-L-Ala-D-gamma-Glu-L-Lys-D-Ala-D-Ala). ATP + UDP-N-acetylmuramoyl-L-alanyl-gamma-D-glutamyl-L-lysine + D-Alanyl-D-alanine <=> ADP + Orthophosphate + UDPMurNAc(oyl-L-Ala-D-gamma-Glu-L-Lys-D-Ala-D-Ala) (R04573, EC 6.3.2.10). Catalysed by UDP-N-acetylmuramoyl-tripeptide--D-alanyl-D-alanine ligase: WS105_0103.
UDPMurNAc(oyl-L-Ala-D-gamma-Glu-L-Lys-D-Ala-D-Ala) + di-trans,poly-cis-Undecaprenyl phosphate => MurAc(oyl-L-Ala-D-gamma-Glu-L-Lys-D-Ala-D-Ala)-diphospho-undecaprenol. UDPMurNAc(oyl-L-Ala-D-gamma-Glu-L-Lys-D-Ala-D-Ala) + di-trans,poly-cis-Undecaprenyl phosphate <=> UMP + MurAc(oyl-L-Ala-D-gamma-Glu-L-Lys-D-Ala-D-Ala)-diphospho-undecaprenol (R05629, EC 2.7.8.13). Catalysed by phospho-N-acetylmuramoyl-pentapeptide-transferase: WS105_0297.
MurAc(oyl-L-Ala-D-gamma-Glu-L-Lys-D-Ala-D-Ala)-diphospho-undecaprenol => Undecaprenyl-diphospho-N-acetylmuramoyl-(N-acetylglucosamine)-L-alanyl-gamma-D-glutamyl-L-lysyl-D-alanyl-D-alanine. MurAc(oyl-L-Ala-D-gamma-Glu-L-Lys-D-Ala-D-Ala)-diphospho-undecaprenol + UDP-N-acetyl-alpha-D-glucosamine <=> Undecaprenyl-diphospho-N-acetylmuramoyl-(N-acetylglucosamine)-L-alanyl-gamma-D-glutamyl-L-lysyl-D-alanyl-D-alanine + UDP (R05662, EC 2.4.1.227). Catalysed by UDP-N-acetylglucosamine--N-acetylmuramyl-(pentapeptide) pyrophosphoryl-undecaprenol N-acetylglucosamine transferase: WS105_0299.
Undecaprenyl-diphospho-N-acetylmuramoyl-(N-acetylglucosamine)-L-alanyl-gamma-D-glutamyl-L-lysyl-D-alanyl-D-alanine => Undecaprenyl-diphospho-N-acetylmuramoyl-(N-acetylglucosamine)-L-alanyl-D-isoglutaminyl-L-lysyl-D-alanyl-D-alanine. ATP + Undecaprenyl-diphospho-N-acetylmuramoyl-(N-acetylglucosamine)-L-alanyl-gamma-D-glutamyl-L-lysyl-D-alanyl-D-alanine + Ammonia <=> ADP + Orthophosphate + Undecaprenyl-diphospho-N-acetylmuramoyl-(N-acetylglucosamine)-L-alanyl-D-isoglutaminyl-L-lysyl-D-alanyl-D-alanine (R05030, EC 6.3.5.13). Catalysed by lipid II isoglutaminyl synthase (glutamine-hydrolysing): WS105_1208; lipid II isoglutaminyl synthase (glutamine-hydrolysing): WS105_1209.
Undecaprenyl-diphospho-N-acetylmuramoyl-(N-acetylglucosamine)-L-alanyl-gamma-D-glutamyl-L-lysyl-D-alanyl-D-alanine => Undecaprenyl-diphospho-N-acetylmuramoyl-(N-acetylglucosamine)-L-alanyl-gamma-D-glutamyl-L-lysyl-(L-alanyl)-D-alanyl-D-alanine. L-Alanyl-tRNA + Undecaprenyl-diphospho-N-acetylmuramoyl-(N-acetylglucosamine)-L-alanyl-gamma-D-glutamyl-L-lysyl-D-alanyl-D-alanine <=> tRNA(Ala) + Undecaprenyl-diphospho-N-acetylmuramoyl-(N-acetylglucosamine)-L-alanyl-gamma-D-glutamyl-L-lysyl-(L-alanyl)-D-alanyl-D-alanine (R08779, EC 2.3.2.10). Catalysed by serine/alanine adding enzyme: WS105_1068.
Undecaprenyl-diphospho-N-acetylmuramoyl-(N-acetylglucosamine)-L-alanyl-gamma-D-glutamyl-L-lysyl-(L-alanyl)-D-alanyl-D-alanine => Undecaprenyl-diphospho-N-acetylmuramoyl-(N-acetylglucosamine)-L-alanyl-gamma-D-glutamyl-L-lysyl-(L-alanyl-L-alanyl)-D-alanyl-D-alanine. L-Alanyl-tRNA + Undecaprenyl-diphospho-N-acetylmuramoyl-(N-acetylglucosamine)-L-alanyl-gamma-D-glutamyl-L-lysyl-(L-alanyl)-D-alanyl-D-alanine <=> tRNA(Ala) + Undecaprenyl-diphospho-N-acetylmuramoyl-(N-acetylglucosamine)-L-alanyl-gamma-D-glutamyl-L-lysyl-(L-alanyl-L-alanyl)-D-alanyl-D-alanine (R08780, EC 2.3.2.-). Catalysed by alanine adding enzyme: WS105_0972.
UDP-N-acetylmuramoyl-L-alanyl-D-glutamate => UDP-N-acetylmuramoyl-L-alanyl-gamma-D-glutamyl-meso-2,6-diaminopimelate. ATP + UDP-N-acetylmuramoyl-L-alanyl-D-glutamate + meso-2,6-Diaminoheptanedioate <=> ADP + Orthophosphate + UDP-N-acetylmuramoyl-L-alanyl-gamma-D-glutamyl-meso-2,6-diaminopimelate (R02788, EC 6.3.2.13). Catalysed by UDP-N-acetylmuramoyl-L-alanyl-D-glutamate--2,6-diaminopimelate ligase: WS105_0875.
UDP-N-acetylmuramoyl-L-alanyl-gamma-D-glutamyl-meso-2,6-diaminopimelate + D-Alanyl-D-alanine => UDP-N-acetylmuramoyl-L-alanyl-D-glutamyl-6-carboxy-L-lysyl-D-alanyl-D-alanine. ATP + UDP-N-acetylmuramoyl-L-alanyl-gamma-D-glutamyl-meso-2,6-diaminopimelate + D-Alanyl-D-alanine <=> ADP + Orthophosphate + UDP-N-acetylmuramoyl-L-alanyl-D-glutamyl-6-carboxy-L-lysyl-D-alanyl-D-alanine (R04617, EC 6.3.2.10). Catalysed by UDP-N-acetylmuramoyl-tripeptide--D-alanyl-D-alanine ligase: WS105_0103.
UDP-N-acetylmuramoyl-L-alanyl-D-glutamyl-6-carboxy-L-lysyl-D-alanyl-D-alanine + di-trans,poly-cis-Undecaprenyl phosphate => Undecaprenyl-diphospho-N-acetylmuramoyl-L-alanyl-D-glutamyl-meso-2,6-diaminopimeloyl-D-alanyl-D-alanine. UDP-N-acetylmuramoyl-L-alanyl-D-glutamyl-6-carboxy-L-lysyl-D-alanyl-D-alanine + di-trans,poly-cis-Undecaprenyl phosphate <=> UMP + Undecaprenyl-diphospho-N-acetylmuramoyl-L-alanyl-D-glutamyl-meso-2,6-diaminopimeloyl-D-alanyl-D-alanine (R05630, EC 2.7.8.13). Catalysed by phospho-N-acetylmuramoyl-pentapeptide-transferase: WS105_0297.
Undecaprenyl-diphospho-N-acetylmuramoyl-L-alanyl-D-glutamyl-meso-2,6-diaminopimeloyl-D-alanyl-D-alanine => Undecaprenyl-diphospho-N-acetylmuramoyl-(N-acetylglucosamine)-L-alanyl-D-glutamyl-meso-2,6-diaminopimeloyl-D-alanyl-D-alanine. Undecaprenyl-diphospho-N-acetylmuramoyl-L-alanyl-D-glutamyl-meso-2,6-diaminopimeloyl-D-alanyl-D-alanine + UDP-N-acetyl-alpha-D-glucosamine <=> Undecaprenyl-diphospho-N-acetylmuramoyl-(N-acetylglucosamine)-L-alanyl-D-glutamyl-meso-2,6-diaminopimeloyl-D-alanyl-D-alanine + UDP (R05032, EC 2.4.1.227). Catalysed by UDP-N-acetylglucosamine--N-acetylmuramyl-(pentapeptide) pyrophosphoryl-undecaprenol N-acetylglucosamine transferase: WS105_0299.
UDP-N-acetyl-3-(1-carboxyvinyl)-D-glucosamine => UDP-N-acetylmuramate. UDP-N-acetylmuramate + NADP+ <=> UDP-N-acetyl-3-(1-carboxyvinyl)-D-glucosamine + NADPH + H+ (R03192, EC 1.3.1.98). Catalysed by UDP-N-acetylmuramate dehydrogenase: WS105_0207.
D-Alanine <=> D-Alanyl-D-alanine. ATP + 2 D-Alanine <=> ADP + Orthophosphate + D-Alanyl-D-alanine (R01150, EC 6.3.2.4). Catalysed by D-alanine-D-alanine ligase: WS105_0986.
di-trans,poly-cis-Undecaprenol => di-trans,poly-cis-Undecaprenyl phosphate. ATP + di-trans,poly-cis-Undecaprenol <=> ADP + di-trans,poly-cis-Undecaprenyl phosphate (R05626, EC 2.7.1.66). Catalysed by undecaprenol kinase: WS105_0370.
trans,trans-Farnesyl diphosphate => di-trans,poly-cis-Undecaprenyl diphosphate. trans,trans-Farnesyl diphosphate + 8 Isopentenyl diphosphate <=> di-trans,poly-cis-Undecaprenyl diphosphate + 8 Diphosphate (R06447, EC 2.5.1.31). Catalysed by undecaprenyl diphosphate synthase: WS105_0121.
di-trans,poly-cis-Undecaprenyl diphosphate => di-trans,poly-cis-Undecaprenyl phosphate. di-trans,poly-cis-Undecaprenyl diphosphate + H2O <=> di-trans,poly-cis-Undecaprenyl phosphate + Orthophosphate (R05627, EC 3.6.1.27). Catalysed by undecaprenyl-diphosphatase: WS105_0232.

Other genes on the map:
WS105_0670: Peptidoglycan glycosyltransferase [K05366; EC 2.4.99.28, 3.4.16.4]
WS105_0871: PbpF protein [K12555; EC 2.4.99.28, 3.4.16.4]
WS105_0481: Cell division protein FtsW [K03588; EC 2.4.99.28]
WS105_0106: RodA protein [K05837; EC 2.4.99.28]
WS105_0296: PbpB protein [K08724]
WS105_1061: Penicillin-binding protein 2B [K21465]
WS105_0512: Serine-type D-Ala-D-Ala carboxypeptidase [K07258; EC 3.4.16.4]
WS105_1044: Serine-type D-Ala-D-Ala carboxypeptidase [K07258; EC 3.4.16.4]
WS105_1191: Serine-type D-Ala-D-Ala carboxypeptidase [K07258; EC 3.4.16.4]
WS105_1190: D-alanyl-D-alanine carboxypeptidase [K07260; EC 3.4.17.14]
